De Novo Triacylglycerol Biosynthesis TG(18:1(9Z)/20:2(11Z,14Z)/24:1(15Z)) (SMP0075274, PW076290)

Organism: Bos taurus
Category: Metabolic

Description
A triglyceride (TG, triacylglycerol, TAG, or triacylglyceride) is an ester derived from glycerol and three fatty acids. Triglycerides are the main constituents of body fat in humans and other animals, as well as vegetable fat. They are also present in the blood to enable the bidirectional transference of adipose fat and blood glucose from the liver, and are a major component of human skin oils (Wikipedia). De novo biosynthesis of triglycerides is also known as the phosphatidic acid pathway, and it is mainly associated with the liver and adipose tissue. All membrane-localized enzymes are coloured dark green in the image. First, dihydroxyacetone phosphate (or glycerone phosphate) from glycolysis is used by the cytosolic enzyme glycerol-3-phosphate dehydrogenase [NAD(+)] to synthesize sn-glycerol 3-phosphate. Second, the mitochondrial outer membrane enzyme glycerol-3-phosphate acyltransferase esterifies an acyl-group to the sn-1 position of sn-glycerol 3-phosphate to form 1-acyl-sn-glycerol 3-phosphate (lysophosphatidic acid or LPA). The next three steps are localized to the endoplasmic reticulum membrane. The enzyme 1-acyl-sn-glycerol-3-phosphate acyltransferase converts LPA into phosphatidic acid (1,2-diacyl-sn-glycerol 3-phosphate) by esterifying an acyl-group to the sn-2 position of the glycerol backbone. Next, magnesium-dependent phosphatidate phosphatase catalyzes the conversion of phosphatidic acid into diacylglycerol. Last, the enzyme diacylglycerol O-acyltransferase synthesizes triacylglycerol from diacylglycerol and a fatty acyl-CoA.

Proteins
Glycerol-3-phosphate dehydrogenase [NAD(+)], cytoplasmic (GPD1, Q5EA88); Dihydroxyacetone phosphate acyltransferase (GNPAT, A4IF87); Lipin 1 (LPIN1, E1BPE8); Diacylglycerol O-acyltransferase 1 (DGAT1, Q8MK44); 1-acyl-sn-glycerol-3-phosphate acyltransferase alpha (AGPAT1, Q95JH2)

Metabolites
Coenzyme A; DG(18:1(9Z)/20:2(11Z,14Z)/0:0); Dihydroxyacetone phosphate; Eicosadienoyl-CoA; Glycerol 3-phosphate; Hydrogen Ion; LPA(18:1(9Z)/0:0); NAD; NADH; Nervonoyl-CoA; Oleoyl-CoA; PA(18:1(9Z)/20:2(11Z,14Z)); Phosphate; TG(18:1(9Z)/20:2(11Z,14Z)/24:1(15Z)); Water

Reactions and transport
1. NADH + Dihydroxyacetone phosphate + Hydrogen Ion => NAD + Glycerol 3-phosphate; catalyst: Glycerol-3-phosphate dehydrogenase [NAD(+)], cytoplasmic (GPD1)
2. Oleoyl-CoA + Glycerol 3-phosphate => Coenzyme A + LPA(18:1(9Z)/0:0); catalyst: Dihydroxyacetone phosphate acyltransferase (GNPAT)
3. Transport: LPA(18:1(9Z)/0:0) [Mitochondrial Outer Membrane] => LPA(18:1(9Z)/0:0) [Endoplasmic Reticulum Membrane]
4. LPA(18:1(9Z)/0:0) + Eicosadienoyl-CoA => Coenzyme A + PA(18:1(9Z)/20:2(11Z,14Z)); catalyst: 1-acyl-sn-glycerol-3-phosphate acyltransferase alpha (AGPAT1)
5. Water + PA(18:1(9Z)/20:2(11Z,14Z)) => DG(18:1(9Z)/20:2(11Z,14Z)/0:0) + Phosphate; catalyst: Lipin 1 (LPIN1)
6. Nervonoyl-CoA + DG(18:1(9Z)/20:2(11Z,14Z)/0:0) => Coenzyme A + TG(18:1(9Z)/20:2(11Z,14Z)/24:1(15Z)); catalyst: Diacylglycerol O-acyltransferase 1 (DGAT1)

Linked pathways
Glycolysis via Dihydroxyacetone phosphate